Glycerophospholipid metabolism in an organism or community that the file does not name
Subsystem of FP (mendessoares/MMinte), a genome-scale metabolic model of an organism or community that the file does not name. It holds 125 reactions and 17 genes.
The model file names no subsystems; reactions are grouped by the subsystem or pathway that their identifiers have in BiGG, VMH, KEGG or MetaCyc, so a group may be only a fragment of its pathway.

reaction | equation | compartment | EC | gene rule | PMID
Glycerophosphodiester phosphodiesterase (Glycerophosphocholine) | Sn-Glycero-3-phosphocholine + H2O => Choline C5H14NO + Glycerol 3-phosphate + H+ | cytosol | 3.1.4.2, 3.1.4.46 | FAEPRAA2165_00426 or FAEPRAA2165_01276 | -
glycerol-3-phosphate acyltransferase (C12:0) | Dodecanoyl-ACP (n-C12:0ACP) + Glycerol 3-phosphate => 1-dodecanoyl-sn-glycerol 3-phosphate + ACP | cytosol | 2.3.1.15 | FAEPRAA2165_01718 | -
1-tetradecanoyl-sn-glycerol 3-phosphate O-acyltransferase (n-C12:0) | 1-dodecanoyl-sn-glycerol 3-phosphate + Dodecanoyl-ACP (n-C12:0ACP) => ACP + 1,2-didodecanoyl-sn-glycerol 3-phosphate | cytosol | 2.3.1.51 | FAEPRAA2165_00023 or FAEPRAA2165_00349 | -
hexadecanoyl-ACP[acyl-carrier-protein] transferase | Coenzyme A + Palmitoyl-ACP (n-C16:0ACP) <=> ACP + Palmitoyl-CoA (n-C16:0CoA) | cytosol | - | FAEPRAA2165_03070 | -
stearyl-ACP[acyl-carrier-protein] transferase | Coenzyme A + Octadecanoyl-ACP (n-C18:0ACP) <=> ACP + Stearoyl-CoA (n-C18:0CoA) | cytosol | - | FAEPRAA2165_03070 | -
tetradecanoyl-ACP[acyl-carrier-protein] transferase | Coenzyme A + Myristoyl-ACP (n-C14:0ACP) <=> ACP + Tetradecanoyl-CoA (n-C14:0CoA) | cytosol | - | FAEPRAA2165_03070 | -
myristoyl-1-acylglycerol-3-phosphate O-acyltransferase | 1-tetradecanoyl-sn-glycerol 3-phosphate + Tetradecanoyl-CoA (n-C14:0CoA) => Coenzyme A + 1,2-ditetradecanoyl-sn-glycerol 3-phosphate | cytosol | - | FAEPRAA2165_00023 or FAEPRAA2165_00349 | -
CDP-diacylglycerol synthetase (n-C14:0) | CTP C9H12N3O14P3 + H+ + 1,2-ditetradecanoyl-sn-glycerol 3-phosphate => CDP-1,2-ditetradecanoylglycerol + Diphosphate | cytosol | 2.7.7.41 | FAEPRAA2165_02169 | -
Phosphatidylglycerol synthase (n-C14:0) | CDP-1,2-ditetradecanoylglycerol + Glycerol 3-phosphate => CMP C9H12N3O8P + H+ + Phosphatidylglycerophosphate (ditetradecanoyl, n-C14:0) | cytosol | - | FAEPRAA2165_02808 or FAEPRAA2165_00544 | -
phosphatidylglycerol phosphate phosphatase (n-C14:0) | H2O + Phosphatidylglycerophosphate (ditetradecanoyl, n-C14:0) => Phosphatidylglycerol (ditetradecanoyl, n-C14:0) + Phosphate | cytosol | - | FAEPRAA2165_02935 | -
myristoyl-cardiolipin synthase | 2 Phosphatidylglycerol (ditetradecanoyl, n-C14:0) <=> Cardiolipin (tetratetradecanoyl, n-C14:0) + Glycerol | cytosol | - | FAEPRAA2165_00538 or FAEPRAA2165_00549 or FAEPRAA2165_02506 or FAEPRAA2165_03435 | -
palmitoyl-cardiolipin synthase | 2 Phosphatidylglycerol (dihexadecanoyl, n-C16:0) <=> Cardiolipin (tetrahexadecanoyl, n-C16:0) + Glycerol | cytosol | - | FAEPRAA2165_00538 or FAEPRAA2165_00549 or FAEPRAA2165_02506 or FAEPRAA2165_03435 | -
stearoyl-cardiolipin synthase | 2 Phosphatidylglycerol (dioctadecanoyl, n-C18:0) <=> Cardiolipin (tetraoctadecanoyl, n-C18:0) + Glycerol | cytosol | - | FAEPRAA2165_00538 or FAEPRAA2165_00549 or FAEPRAA2165_02506 or FAEPRAA2165_03435 | -
cardiolipin synthase (n-C18:1) | 2 Phosphatidylglycerol (dioctadec-11-enoyl, n-C18:1) <=> Cardiolipin (tetraoctadec-11-enoyl, n-C18:1) + Glycerol | cytosol | - | FAEPRAA2165_00538 or FAEPRAA2165_00549 or FAEPRAA2165_02506 or FAEPRAA2165_03435 | -
Phospholipase A1 (phosphatidylglycerol, n-C14:0) | H2O + Phosphatidylglycerol (ditetradecanoyl, n-C14:0) => 2-Acyl-sn-glycero-3-phosphoglycerol (n-C14:0) + H+ + Tetradecanoate (n-C14:0) | cytosol | - | FAEPRAA2165_02521 | -
Lysophospholipase L2 (2-acylglycerophosphoglycerol, n-C14:0) | 2-Acyl-sn-glycero-3-phosphoglycerol (n-C14:0) + H2O => Glycerophosphoglycerol + H+ + Tetradecanoate (n-C14:0) | cytosol | - | FAEPRAA2165_02559 | -
Glycerophosphodiester phosphodiesterase (Glycerophosphoglycerol) | Glycerophosphoglycerol + H2O => Glycerol 3-phosphate + Glycerol + H+ | cytosol | 3.1.4.46 | FAEPRAA2165_00426 or FAEPRAA2165_01276 | -
glycerol-3-phosphate acyltransferase (C14:0) | Glycerol 3-phosphate + Myristoyl-ACP (n-C14:0ACP) => 1-tetradecanoyl-sn-glycerol 3-phosphate + ACP | cytosol | 2.3.1.15 | FAEPRAA2165_01718 | -
1-tetradecanoyl-sn-glycerol 3-phosphate O-acyltransferase (n-C14:0) | 1-tetradecanoyl-sn-glycerol 3-phosphate + Myristoyl-ACP (n-C14:0ACP) => ACP + 1,2-ditetradecanoyl-sn-glycerol 3-phosphate | cytosol | 2.3.1.51 | FAEPRAA2165_00023 or FAEPRAA2165_00349 | -
Phospholipase A1 (phosphatidate, n-C14:0) | H2O + 1,2-ditetradecanoyl-sn-glycerol 3-phosphate => 2-tetradecanoyl-sn-glycerol 3-phosphate + Tetradecanoate (n-C14:0) | cytosol | - | FAEPRAA2165_02521 | -
Lysophospholipase L2 (2-acylglycerophosphotidate, n-C14:0) | 2-tetradecanoyl-sn-glycerol 3-phosphate + H2O => Glycerol 3-phosphate + 2 H+ + Tetradecanoate (n-C14:0) | cytosol | 3.1.1.5 | FAEPRAA2165_02559 | -
glycerol-3-phosphate acyltransferase (C14:1) | Glycerol 3-phosphate + Cis-tetradec-7-enoyl-[acyl-carrier protein] (n-C14:1) => 1-tetradec-7-enoyl-sn-glycerol 3-phosphate + ACP | cytosol | 2.3.1.15 | FAEPRAA2165_01718 | -
1-tetradec-7-enoyl-sn-glycerol 3-phosphate O-acyltransferase (n-C14:1) | 1-tetradec-7-enoyl-sn-glycerol 3-phosphate + Cis-tetradec-7-enoyl-[acyl-carrier protein] (n-C14:1) => ACP + 1,2-ditetradec-7-enoyl-sn-glycerol 3-phosphate | cytosol | 2.3.1.51 | FAEPRAA2165_00023 or FAEPRAA2165_00349 | -
Phospholipase A1 (phosphatidate, n-C14:1) | H2O + 1,2-ditetradec-7-enoyl-sn-glycerol 3-phosphate => 2-tetradec-7-enoyl-sn-glycerol 3-phosphate + Tetradecenoate (n-C14:1) | cytosol | - | FAEPRAA2165_02521 | -
Lysophospholipase L2 (2-acylglycerophosphotidate, n-C14:1) | 2-tetradec-7-enoyl-sn-glycerol 3-phosphate + H2O => Glycerol 3-phosphate + 2 H+ + Tetradecenoate (n-C14:1) | cytosol | 3.1.1.5 | FAEPRAA2165_02559 | -
glycerol-3-phosphate acyltransferase (C16:0) | Glycerol 3-phosphate + Palmitoyl-ACP (n-C16:0ACP) => 1-hexadecanoyl-sn-glycerol 3-phosphate + ACP | cytosol | 2.3.1.15 | FAEPRAA2165_01718 | -
palmitoyl-1-acylglycerol-3-phosphate O-acyltransferase | 1-hexadecanoyl-sn-glycerol 3-phosphate + Palmitoyl-CoA (n-C16:0CoA) => Coenzyme A + 1,2-dihexadecanoyl-sn-glycerol 3-phosphate | cytosol | - | FAEPRAA2165_00023 or FAEPRAA2165_00349 | -
CDP-diacylglycerol synthetase (n-C16:0) | CTP C9H12N3O14P3 + H+ + 1,2-dihexadecanoyl-sn-glycerol 3-phosphate => CDP-1,2-dihexadecanoylglycerol + Diphosphate | cytosol | 2.7.7.41 | FAEPRAA2165_02169 | -
Phosphatidylglycerol synthase (n-C16:0) | CDP-1,2-dihexadecanoylglycerol + Glycerol 3-phosphate => CMP C9H12N3O8P + H+ + Phosphatidylglycerophosphate (dihexadecanoyl, n-C16:0) | cytosol | 2.7.8.5 | FAEPRAA2165_02808 or FAEPRAA2165_00544 | -
phosphatidylglycerol phosphate phosphatase (n-C16:0) | H2O + Phosphatidylglycerophosphate (dihexadecanoyl, n-C16:0) => Phosphatidylglycerol (dihexadecanoyl, n-C16:0) + Phosphate | cytosol | 3.1.3.27 | FAEPRAA2165_02935 | -
Phospholipase A1 (phosphatidylglycerol, n-C16:0) | H2O + Phosphatidylglycerol (dihexadecanoyl, n-C16:0) => 2-Acyl-sn-glycero-3-phosphoglycerol (n-C16:0) + H+ + Hexadecanoate (n-C16:0) | cytosol | - | FAEPRAA2165_02521 | -
Lysophospholipase L2 (2-acylglycerophosphoglycerol, n-C16:0) | 2-Acyl-sn-glycero-3-phosphoglycerol (n-C16:0) + H2O => Glycerophosphoglycerol + H+ + Hexadecanoate (n-C16:0) | cytosol | - | FAEPRAA2165_02559 | -
Phospholipase A2 (phosphatidylglycerol, n-C16:0) | H2O + Phosphatidylglycerol (dihexadecanoyl, n-C16:0) => 1-Acyl-sn-glycero-3-phosphoglycerol (n-C16:0) + H+ + Hexadecanoate (n-C16:0) | cytosol | - | FAEPRAA2165_02521 | -
Lysophospholipase L1 (2-acylglycerophosphoglycerol, n-C16:0) | 1-Acyl-sn-glycero-3-phosphoglycerol (n-C16:0) + H2O => Glycerophosphoglycerol + H+ + Hexadecanoate (n-C16:0) | cytosol | - | FAEPRAA2165_02559 | -
Phospholipase A1 (phosphatidate, n-C16:0) | H2O + 1,2-dihexadecanoyl-sn-glycerol 3-phosphate => 2-hexadecanoyl-sn-glycerol 3-phosphate + Hexadecanoate (n-C16:0) | cytosol | - | FAEPRAA2165_02521 | -
Lysophospholipase L2 (2-acylglycerophosphotidate, n-C16:0) | 2-hexadecanoyl-sn-glycerol 3-phosphate + H2O => Glycerol 3-phosphate + 2 H+ + Hexadecanoate (n-C16:0) | cytosol | 3.1.1.5 | FAEPRAA2165_02559 | -
glycerol-3-phosphate acyltransferase (C16:1) | Glycerol 3-phosphate + Cis-hexadec-9-enoyl-[acyl-carrier protein] (n-C16:1) => 1-hexadec-9-enoyl-sn-glycerol 3-phosphate + ACP | cytosol | 2.3.1.15 | FAEPRAA2165_01718 | -
1-hexadec-7-enoyl-sn-glycerol 3-phosphate O-acyltransferase (n-C16:1) | 1-hexadec-9-enoyl-sn-glycerol 3-phosphate + Cis-hexadec-9-enoyl-[acyl-carrier protein] (n-C16:1) => ACP + 1,2-dihexadec-9-enoyl-sn-glycerol 3-phosphate | cytosol | 2.3.1.51 | FAEPRAA2165_00023 or FAEPRAA2165_00349 | -
Phospholipase A1 (phosphatidate, n-C16:1) | H2O + 1,2-dihexadec-9-enoyl-sn-glycerol 3-phosphate => 2-hexadec-9-enoyl-sn-glycerol 3-phosphate + Hexadecenoate (n-C16:1) | cytosol | - | FAEPRAA2165_02521 | -
Lysophospholipase L2 (2-acylglycerophosphotidate, n-C16:1) | 2-hexadec-9-enoyl-sn-glycerol 3-phosphate + H2O => Glycerol 3-phosphate + 2 H+ + Hexadecenoate (n-C16:1) | cytosol | - | FAEPRAA2165_02559 | -
glycerol-3-phosphate acyltransferase (C18:0) | Glycerol 3-phosphate + Octadecanoyl-ACP (n-C18:0ACP) => 1-octadecanoyl-sn-glycerol 3-phosphate + ACP | cytosol | 2.3.1.15 | FAEPRAA2165_01718 | -
stearoyl-1-acylglycerol-3-phosphate O-acyltransferase | 1-octadecanoyl-sn-glycerol 3-phosphate + Stearoyl-CoA (n-C18:0CoA) => Coenzyme A + 1,2-dioctadecanoyl-sn-glycerol 3-phosphate | cytosol | - | FAEPRAA2165_00023 or FAEPRAA2165_00349 | -
CDP-diacylglycerol synthetase (n-C18:0) | CTP C9H12N3O14P3 + H+ + 1,2-dioctadecanoyl-sn-glycerol 3-phosphate => CDP-1,2-dioctadecanoylglycerol + Diphosphate | cytosol | 2.7.7.41 | FAEPRAA2165_02169 | -
Phosphatidylglycerol synthase (n-C18:0) | CDP-1,2-dioctadecanoylglycerol + Glycerol 3-phosphate => CMP C9H12N3O8P + H+ + Phosphatidylglycerophosphate (dioctadecanoyl, n-C18:0) | cytosol | 2.7.8.5 | FAEPRAA2165_02808 or FAEPRAA2165_00544 | -
phosphatidylglycerol phosphate phosphatase (n-C18:0) | H2O + Phosphatidylglycerophosphate (dioctadecanoyl, n-C18:0) => Phosphatidylglycerol (dioctadecanoyl, n-C18:0) + Phosphate | cytosol | 3.1.3.27 | FAEPRAA2165_02935 | -
Phospholipase A1 (phosphatidylglycerol, n-C18:0) | H2O + Phosphatidylglycerol (dioctadecanoyl, n-C18:0) => 2-Acyl-sn-glycero-3-phosphoglycerol (n-C18:0) + H+ + Octadecanoate (n-C18:0) | cytosol | - | FAEPRAA2165_02521 | -
Lysophospholipase L2 (2-acylglycerophosphoglycerol, n-C18:0) | 2-Acyl-sn-glycero-3-phosphoglycerol (n-C18:0) + H2O => Glycerophosphoglycerol + H+ + Octadecanoate (n-C18:0) | cytosol | - | FAEPRAA2165_02559 | -
Phospholipase A2 (phosphatidylglycerol, n-C18:0) | H2O + Phosphatidylglycerol (dioctadecanoyl, n-C18:0) => 1-Acyl-sn-glycero-3-phosphoglycerol (n-C18:0) + H+ + Octadecanoate (n-C18:0) | cytosol | - | FAEPRAA2165_02521 | -
Lysophospholipase L1 (2-acylglycerophosphoglycerol, n-C18:0) | 1-Acyl-sn-glycero-3-phosphoglycerol (n-C18:0) + H2O => Glycerophosphoglycerol + H+ + Octadecanoate (n-C18:0) | cytosol | - | FAEPRAA2165_02559 | -
Phospholipase A1 (phosphatidate, n-C18:0) | H2O + 1,2-dioctadecanoyl-sn-glycerol 3-phosphate => 2-octadecanoyl-sn-glycerol 3-phosphate + Octadecanoate (n-C18:0) | cytosol | - | FAEPRAA2165_02521 | -
Lysophospholipase L2 (2-acylglycerophosphotidate, n-C18:0) | 2-octadecanoyl-sn-glycerol 3-phosphate + H2O => Glycerol 3-phosphate + 2 H+ + Octadecanoate (n-C18:0) | cytosol | 3.1.1.5 | FAEPRAA2165_02559 | -
glycerol-3-phosphate acyltransferase (C18:1) | Glycerol 3-phosphate + Cis-octadec-11-enoyl-[acyl-carrier protein] (n-C18:1) => 1-octadec-11-enoyl-sn-glycerol 3-phosphate + ACP | cytosol | 2.3.1.15 | FAEPRAA2165_01718 | -
1-octadec-7-enoyl-sn-glycerol 3-phosphate O-acyltransferase (n-C18:1) | 1-octadec-11-enoyl-sn-glycerol 3-phosphate + Cis-octadec-11-enoyl-[acyl-carrier protein] (n-C18:1) => ACP + 1,2-dioctadec-11-enoyl-sn-glycerol 3-phosphate | cytosol | 2.3.1.51 | FAEPRAA2165_00023 or FAEPRAA2165_00349 | -
CDP-diacylglycerol synthetase (n-C18:1) | CTP C9H12N3O14P3 + H+ + 1,2-dioctadec-11-enoyl-sn-glycerol 3-phosphate => CDP-1,2-dioctadec-11-enoylglycerol + Diphosphate | cytosol | 2.7.7.41 | FAEPRAA2165_02169 | -
Phosphatidylglycerol synthase (n-C18:1) | CDP-1,2-dioctadec-11-enoylglycerol + Glycerol 3-phosphate => CMP C9H12N3O8P + H+ + Phosphatidylglycerophosphate (dioctadec-11-enoyl, n-C18:1) | cytosol | 2.7.8.5 | FAEPRAA2165_02808 or FAEPRAA2165_00544 | -
phosphatidylglycerol phosphate phosphatase (n-C18:1) | H2O + Phosphatidylglycerophosphate (dioctadec-11-enoyl, n-C18:1) => Phosphatidylglycerol (dioctadec-11-enoyl, n-C18:1) + Phosphate | cytosol | 3.1.3.27 | FAEPRAA2165_02935 | -
Phospholipase A1 (phosphatidylglycerol, n-C18:1) | H2O + Phosphatidylglycerol (dioctadec-11-enoyl, n-C18:1) => 2-Acyl-sn-glycero-3-phosphoglycerol (n-C18:1) + H+ + Octadecenoate (n-C18:1) | cytosol | - | FAEPRAA2165_02521 | -
Lysophospholipase L2 (2-acylglycerophosphoglycerol, n-C18:1) | 2-Acyl-sn-glycero-3-phosphoglycerol (n-C18:1) + H2O => Glycerophosphoglycerol + H+ + Octadecenoate (n-C18:1) | cytosol | - | FAEPRAA2165_02559 | -
Phospholipase A2 (phosphatidylglycerol, n-C18:1) | H2O + Phosphatidylglycerol (dioctadec-11-enoyl, n-C18:1) => 1-Acyl-sn-glycero-3-phosphoglycerol (n-C18:1) + H+ + Octadecenoate (n-C18:1) | cytosol | - | FAEPRAA2165_02521 | -
Lysophospholipase L1 (2-acylglycerophosphoglycerol, n-C18:1) | 1-Acyl-sn-glycero-3-phosphoglycerol (n-C18:1) + H2O => Glycerophosphoglycerol + H+ + Octadecenoate (n-C18:1) | cytosol | - | FAEPRAA2165_02559 | -
Phospholipase A1 (phosphatidate, n-C18:1) | H2O + 1,2-dioctadec-11-enoyl-sn-glycerol 3-phosphate => 2-octadec-11-enoyl-sn-glycerol 3-phosphate + Octadecenoate (n-C18:1) | cytosol | - | FAEPRAA2165_02521 | -
Lysophospholipase L2 (2-acylglycerophosphotidate, n-C18:1) | 2-octadec-11-enoyl-sn-glycerol 3-phosphate + H2O => Glycerol 3-phosphate + 2 H+ + Octadecenoate (n-C18:1) | cytosol | - | FAEPRAA2165_02559 | -
glycerol-3-phosphate dehydrogenase (NAD) | Glycerol 3-phosphate + Nicotinamide adenine dinucleotide <=> Dihydroxyacetone phosphate + H+ + Nicotinamide adenine dinucleotide - reduced | cytosol | 1.1.1.8, 1.1.1.94 | FAEPRAA2165_01217 | -
Phosphatidylglycerol synthase (n-C12:0) | CDP-1,2-didodecanoylglycerol + Glycerol 3-phosphate => CMP C9H12N3O8P + H+ + Phosphatidylglycerophosphate (didodecanoyl, n-C12:0) | cytosol | 2.7.8.5 | FAEPRAA2165_02808 or FAEPRAA2165_00544 | -
phosphatidylglycerol phosphate phosphatase (n-C14:0) | H2O + Phosphatidylglycerophosphate (didodecanoyl, n-C12:0) => Phosphatidylglycerol (didodecanoyl, n-C12:0) + Phosphate | cytosol | 3.1.3.27 | FAEPRAA2165_02935 | -
Phospholipase A1 (phosphatidylglycerol, n-C12:0) | H2O + Phosphatidylglycerol (didodecanoyl, n-C12:0) => 2-Acyl-sn-glycero-3-phosphoglycerol (n-C12:0) + Dodecanoate (n-C12:0) + H+ | cytosol | - | FAEPRAA2165_02521 | -
Lysophospholipase L2 (2-acylglycerophosphoglycerol, n-C12:0) | 2-Acyl-sn-glycero-3-phosphoglycerol (n-C12:0) + H2O => Dodecanoate (n-C12:0) + Glycerophosphoglycerol + H+ | cytosol | - | FAEPRAA2165_02559 | -
Phospholipase A2 (phosphatidylglycerol, n-C12:0) | H2O + Phosphatidylglycerol (didodecanoyl, n-C12:0) => 1-Acyl-sn-glycero-3-phosphoglycerol (n-C12:0) + Dodecanoate (n-C12:0) + H+ | cytosol | - | FAEPRAA2165_02521 | -
Lysophospholipase L1 (2-acylglycerophosphoglycerol, n-C12:0) | 1-Acyl-sn-glycero-3-phosphoglycerol (n-C12:0) + H2O => Dodecanoate (n-C12:0) + Glycerophosphoglycerol + H+ | cytosol | - | FAEPRAA2165_02559 | -
Phospholipase A2 (phosphatidate, n-C18:1) | H2O + 1,2-dioctadec-11-enoyl-sn-glycerol 3-phosphate => 1-octadec-11-enoyl-sn-glycerol 3-phosphate + H+ + Octadecenoate (n-C18:1) | cytosol | - | FAEPRAA2165_02521 | -
Lysophospholipase L1 (2-acylglycerophosphotidate, n-C18:1) | 1-octadec-11-enoyl-sn-glycerol 3-phosphate + H2O => Glycerol 3-phosphate + H+ + Octadecenoate (n-C18:1) | cytosol | - | FAEPRAA2165_02559 | -
Phospholipase A2 (phosphatidate, n-C18:0) | H2O + 1,2-dioctadecanoyl-sn-glycerol 3-phosphate => 1-octadecanoyl-sn-glycerol 3-phosphate + H+ + Octadecanoate (n-C18:0) | cytosol | - | FAEPRAA2165_02521 | -
1-octadecanoyl-sn-glycerol 3-phosphate O-acyltransferase (n-C18:0) | 1-octadecanoyl-sn-glycerol 3-phosphate + Octadecanoyl-ACP (n-C18:0ACP) => ACP + 1,2-dioctadecanoyl-sn-glycerol 3-phosphate | cytosol | 2.3.1.51 | FAEPRAA2165_00023 or FAEPRAA2165_00349 | -
Lysophospholipase L1 (2-acylglycerophosphotidate, n-C18:0) | 1-octadecanoyl-sn-glycerol 3-phosphate + H2O => Glycerol 3-phosphate + H+ + Octadecanoate (n-C18:0) | cytosol | - | FAEPRAA2165_02559 | -
Phospholipase A2 (phosphatidate, n-C16:1) | H2O + 1,2-dihexadec-9-enoyl-sn-glycerol 3-phosphate => 1-hexadec-9-enoyl-sn-glycerol 3-phosphate + H+ + Hexadecenoate (n-C16:1) | cytosol | - | FAEPRAA2165_02521 | -
Lysophospholipase L1 (2-acylglycerophosphotidate, n-C16:1) | 1-hexadec-9-enoyl-sn-glycerol 3-phosphate + H2O => Glycerol 3-phosphate + H+ + Hexadecenoate (n-C16:1) | cytosol | - | FAEPRAA2165_02559 | -
Phospholipase A2 (phosphatidate, n-C16:0) | H2O + 1,2-dihexadecanoyl-sn-glycerol 3-phosphate => 1-hexadecanoyl-sn-glycerol 3-phosphate + H+ + Hexadecanoate (n-C16:0) | cytosol | - | FAEPRAA2165_02521 | -
1-hexadecanoyl-sn-glycerol 3-phosphate O-acyltransferase (n-C16:0) | 1-hexadecanoyl-sn-glycerol 3-phosphate + Palmitoyl-ACP (n-C16:0ACP) => ACP + 1,2-dihexadecanoyl-sn-glycerol 3-phosphate | cytosol | 2.3.1.51 | FAEPRAA2165_00023 or FAEPRAA2165_00349 | -
Lysophospholipase L1 (2-acylglycerophosphotidate, n-C16:0) | 1-hexadecanoyl-sn-glycerol 3-phosphate + H2O => Glycerol 3-phosphate + H+ + Hexadecanoate (n-C16:0) | cytosol | - | FAEPRAA2165_02559 | -
Phospholipase A2 (phosphatidate, n-C14:1) | H2O + 1,2-ditetradec-7-enoyl-sn-glycerol 3-phosphate => 1-tetradec-7-enoyl-sn-glycerol 3-phosphate + H+ + Tetradecenoate (n-C14:1) | cytosol | - | FAEPRAA2165_02521 | -
Lysophospholipase L1 (2-acylglycerophosphotidate, n-C14:1) | 1-tetradec-7-enoyl-sn-glycerol 3-phosphate + H2O => Glycerol 3-phosphate + H+ + Tetradecenoate (n-C14:1) | cytosol | - | FAEPRAA2165_02559 | -
Phospholipase A2 (phosphatidate, n-C14:0) | H2O + 1,2-ditetradecanoyl-sn-glycerol 3-phosphate => 1-tetradecanoyl-sn-glycerol 3-phosphate + H+ + Tetradecanoate (n-C14:0) | cytosol | - | FAEPRAA2165_02521 | -
Lysophospholipase L1 (2-acylglycerophosphotidate, n-C14:0) | 1-tetradecanoyl-sn-glycerol 3-phosphate + H2O => Glycerol 3-phosphate + H+ + Tetradecanoate (n-C14:0) | cytosol | - | FAEPRAA2165_02559 | -
Phospholipase A2 (phosphatidylglycerol, n-C14:0) | H2O + Phosphatidylglycerol (ditetradecanoyl, n-C14:0) => 1-Acyl-sn-glycero-3-phosphoglycerol (n-C14:0) + H+ + Tetradecanoate (n-C14:0) | cytosol | - | FAEPRAA2165_02521 | -
Lysophospholipase L1 (2-acylglycerophosphoglycerol, n-C14:0) | 1-Acyl-sn-glycero-3-phosphoglycerol (n-C14:0) + H2O => Glycerophosphoglycerol + H+ + Tetradecanoate (n-C14:0) | cytosol | - | FAEPRAA2165_02559 | -
CDP-diacylglycerol synthetase (n-C12:0) | CTP C9H12N3O14P3 + H+ + 1,2-didodecanoyl-sn-glycerol 3-phosphate => CDP-1,2-didodecanoylglycerol + Diphosphate | cytosol | 2.7.7.41 | FAEPRAA2165_02169 | -
Phospholipase A1 (phosphatidate, n-C12:0) | H2O + 1,2-didodecanoyl-sn-glycerol 3-phosphate => 2-dodecanoyl-sn-glycerol 3-phosphate + Dodecanoate (n-C12:0) | cytosol | - | FAEPRAA2165_02521 | -
Lysophospholipase L2 (2-acylglycerophosphotidate, n-C12:0) | 2-dodecanoyl-sn-glycerol 3-phosphate + H2O => Dodecanoate (n-C12:0) + Glycerol 3-phosphate + 2 H+ | cytosol | 3.1.1.5 | FAEPRAA2165_02559 | -
Phospholipase A2 (phosphatidate, n-C12:0) | H2O + 1,2-didodecanoyl-sn-glycerol 3-phosphate => 1-dodecanoyl-sn-glycerol 3-phosphate + Dodecanoate (n-C12:0) + H+ | cytosol | - | FAEPRAA2165_02521 | -
Lysophospholipase L1 (2-acylglycerophosphotidate, n-C12:0) | 1-dodecanoyl-sn-glycerol 3-phosphate + H2O => Dodecanoate (n-C12:0) + Glycerol 3-phosphate + H+ | cytosol | - | FAEPRAA2165_02559 | -
Lysophospholipase L2 (2-acylglycerophosphoethanolamine, n-C16:0) | 2-Acyl-sn-glycero-3-phosphoethanolamine (n-C16:0) + H2O => Sn-Glycero-3-phosphoethanolamine + H+ + Hexadecanoate (n-C16:0) | cytosol | 3.1.1.5 | FAEPRAA2165_02559 | -
Glycerophosphodiester phosphodiesterase (Glycerophosphoethanolamine) | Sn-Glycero-3-phosphoethanolamine + H2O => Ethanolamine + Glycerol 3-phosphate + H+ | cytosol | 3.1.4.2, 3.1.4.46 | FAEPRAA2165_00426 or FAEPRAA2165_01276 | -
Lysophospholipase L2 (2-acylglycerophosphoethanolamine, n-C18:0) | 2-Acyl-sn-glycero-3-phosphoethanolamine (n-C18:0) + H2O => Sn-Glycero-3-phosphoethanolamine + H+ + Octadecanoate (n-C18:0) | cytosol | 3.1.1.5 | FAEPRAA2165_02559 | -
Phospholipase A1 (phosphatidylethanolamine, n-C12:0) | H2O + Phosphatidylethanolamine (didodecanoyl, n-C12:0) => 2-Acyl-sn-glycero-3-phosphoethanolamine (n-C12:0) + Dodecanoate (n-C12:0) + H+ | cytosol | - | FAEPRAA2165_02521 | -
Lysophospholipase L2 (2-acylglycerophosphoethanolamine, n-C12:0) | 2-Acyl-sn-glycero-3-phosphoethanolamine (n-C12:0) + H2O => Dodecanoate (n-C12:0) + Sn-Glycero-3-phosphoethanolamine + H+ | cytosol | - | FAEPRAA2165_02559 | -
Phospholipase A1 (phosphatidylethanolamine, n-C14:0) | H2O + Phosphatidylethanolamine (ditetradecanoyl, n-C14:0) => 2-Acyl-sn-glycero-3-phosphoethanolamine (n-C14:0) + H+ + Tetradecanoate (n-C14:0) | cytosol | - | FAEPRAA2165_02521 | -
Lysophospholipase L2 (2-acylglycerophosphoethanolamine, n-C14:0) | 2-Acyl-sn-glycero-3-phosphoethanolamine (n-C14:0) + H2O => Sn-Glycero-3-phosphoethanolamine + H+ + Tetradecanoate (n-C14:0) | cytosol | - | FAEPRAA2165_02559 | -
Phospholipase A1 (phosphatidylethanolamine, n-C14:1) | H2O + Phosphatidylethanolamine (ditetradec-7-enoyl, n-C14:1) => 2-Acyl-sn-glycero-3-phosphoethanolamine (n-C14:1) + H+ + Tetradecenoate (n-C14:1) | cytosol | - | FAEPRAA2165_02521 | -
Lysophospholipase L2 (2-acylglycerophosphoethanolamine, n-C14:1) | 2-Acyl-sn-glycero-3-phosphoethanolamine (n-C14:1) + H2O => Sn-Glycero-3-phosphoethanolamine + H+ + Tetradecenoate (n-C14:1) | cytosol | - | FAEPRAA2165_02559 | -
Phospholipase A1 (phosphatidylethanolamine, n-C16:1) | H2O + Phosphatidylethanolamine (dihexadec-9enoyl, n-C16:1) => 2-Acyl-sn-glycero-3-phosphoethanolamine (n-C16:1) + H+ + Hexadecenoate (n-C16:1) | cytosol | - | FAEPRAA2165_02521 | -
Lysophospholipase L2 (2-acylglycerophosphoethanolamine, n-C16:1) | 2-Acyl-sn-glycero-3-phosphoethanolamine (n-C16:1) + H2O => Sn-Glycero-3-phosphoethanolamine + H+ + Hexadecenoate (n-C16:1) | cytosol | - | FAEPRAA2165_02559 | -
Phospholipase A1 (phosphatidylethanolamine, n-C18:1) | H2O + Phosphatidylethanolamine (dioctadec-11-enoyl, n-C18:1) => 2-Acyl-sn-glycero-3-phosphoethanolamine (n-C18:1) + H+ + Octadecenoate (n-C18:1) | cytosol | - | FAEPRAA2165_02521 | -
Lysophospholipase L2 (2-acylglycerophosphoethanolamine, n-C18:1) | 2-Acyl-sn-glycero-3-phosphoethanolamine (n-C18:1) + H2O => Sn-Glycero-3-phosphoethanolamine + H+ + Octadecenoate (n-C18:1) | cytosol | - | FAEPRAA2165_02559 | -
Phospholipase A1 (phosphatidylglycerol, n-C14:1) | H2O + Phosphatidylglycerol (ditetradec-7-enoyl, n-C14:1) => 2-Acyl-sn-glycero-3-phosphoglycerol (n-C14:1) + H+ + Tetradecenoate (n-C14:1) | cytosol | - | FAEPRAA2165_02521 | -
Lysophospholipase L2 (2-acylglycerophosphoglycerol, n-C14:1) | 2-Acyl-sn-glycero-3-phosphoglycerol (n-C14:1) + H2O => Glycerophosphoglycerol + H+ + Tetradecenoate (n-C14:1) | cytosol | - | FAEPRAA2165_02559 | -
Phospholipase A1 (phosphatidylglycerol, n-C16:1) | H2O + Phosphatidylglycerol (dihexadec-9-enoyl, n-C16:1) => 2-Acyl-sn-glycero-3-phosphoglycerol (n-C16:1) + H+ + Hexadecenoate (n-C16:1) | cytosol | - | FAEPRAA2165_02521 | -
Lysophospholipase L2 (2-acylglycerophosphoglycerol, n-C16:1) | 2-Acyl-sn-glycero-3-phosphoglycerol (n-C16:1) + H2O => Glycerophosphoglycerol + H+ + Hexadecenoate (n-C16:1) | cytosol | - | FAEPRAA2165_02559 | -
Phospholipase A2 (phosphatidylethanolamine, n-C12:0) | H2O + Phosphatidylethanolamine (didodecanoyl, n-C12:0) => 1-Acyl-sn-glycero-3-phosphoethanolamine (n-C12:0) + Dodecanoate (n-C12:0) + H+ | cytosol | - | FAEPRAA2165_02521 | -
Lysophospholipase L1 (2-acylglycerophosphoethanolamine, n-C12:0) | 1-Acyl-sn-glycero-3-phosphoethanolamine (n-C12:0) + H2O => Dodecanoate (n-C12:0) + Sn-Glycero-3-phosphoethanolamine + H+ | cytosol | - | FAEPRAA2165_02559 | -
Phospholipase A2 (phosphatidylethanolamine, n-C14:0) | H2O + Phosphatidylethanolamine (ditetradecanoyl, n-C14:0) => 1-Acyl-sn-glycero-3-phosphoethanolamine (n-C14:0) + H+ + Tetradecanoate (n-C14:0) | cytosol | - | FAEPRAA2165_02521 | -
Lysophospholipase L1 (2-acylglycerophosphoethanolamine, n-C14:0) | 1-Acyl-sn-glycero-3-phosphoethanolamine (n-C14:0) + H2O => Sn-Glycero-3-phosphoethanolamine + H+ + Tetradecanoate (n-C14:0) | cytosol | - | FAEPRAA2165_02559 | -
Phospholipase A2 (phosphatidylethanolamine, n-C14:1) | H2O + Phosphatidylethanolamine (ditetradec-7-enoyl, n-C14:1) => 1-Acyl-sn-glycero-3-phosphoethanolamine (n-C14:1) + H+ + Tetradecenoate (n-C14:1) | cytosol | - | FAEPRAA2165_02521 | -
Lysophospholipase L1 (2-acylglycerophosphoethanolamine, n-C14:1) | 1-Acyl-sn-glycero-3-phosphoethanolamine (n-C14:1) + H2O => Sn-Glycero-3-phosphoethanolamine + H+ + Tetradecenoate (n-C14:1) | cytosol | - | FAEPRAA2165_02559 | -
Phospholipase A2 (phosphatidylethanolamine, n-C16:0) | H2O + Phosphatidylethanolamine (dihexadecanoyl, n-C16:0) => 1-Acyl-sn-glycero-3-phosphoethanolamine (n-C16:0) + H+ + Hexadecanoate (n-C16:0) | cytosol | - | FAEPRAA2165_02521 | -
Lysophospholipase L1 (2-acylglycerophosphoethanolamine, n-C16:0) | 1-Acyl-sn-glycero-3-phosphoethanolamine (n-C16:0) + H2O => Sn-Glycero-3-phosphoethanolamine + H+ + Hexadecanoate (n-C16:0) | cytosol | - | FAEPRAA2165_02559 | -
Phospholipase A2 (phosphatidylethanolamine, n-C16:1) | H2O + Phosphatidylethanolamine (dihexadec-9enoyl, n-C16:1) => 1-Acyl-sn-glycero-3-phosphoethanolamine (n-C16:1) + H+ + Hexadecenoate (n-C16:1) | cytosol | - | FAEPRAA2165_02521 | -
Lysophospholipase L1 (2-acylglycerophosphoethanolamine, n-C16:1) | 1-Acyl-sn-glycero-3-phosphoethanolamine (n-C16:1) + H2O => Sn-Glycero-3-phosphoethanolamine + H+ + Hexadecenoate (n-C16:1) | cytosol | - | FAEPRAA2165_02559 | -
Phospholipase A2 (phosphatidylethanolamine, n-C18:0) | H2O + Phosphatidylethanolamine (dioctadecanoyl, n-C18:0) => 1-Acyl-sn-glycero-3-phosphoethanolamine (n-C18:0) + H+ + Octadecanoate (n-C18:0) | cytosol | - | FAEPRAA2165_02521 | -
Lysophospholipase L1 (2-acylglycerophosphoethanolamine, n-C18:0) | 1-Acyl-sn-glycero-3-phosphoethanolamine (n-C18:0) + H2O => Sn-Glycero-3-phosphoethanolamine + H+ + Octadecanoate (n-C18:0) | cytosol | - | FAEPRAA2165_02559 | -
Phospholipase A2 (phosphatidylethanolamine, n-C18:1) | H2O + Phosphatidylethanolamine (dioctadec-11-enoyl, n-C18:1) => 1-Acyl-sn-glycero-3-phosphoethanolamine (n-C18:1) + H+ + Octadecenoate (n-C18:1) | cytosol | - | FAEPRAA2165_02521 | -
Lysophospholipase L1 (2-acylglycerophosphoethanolamine, n-C18:1) | 1-Acyl-sn-glycero-3-phosphoethanolamine (n-C18:1) + H2O => Sn-Glycero-3-phosphoethanolamine + H+ + Octadecenoate (n-C18:1) | cytosol | - | FAEPRAA2165_02559 | -
Phospholipase A2 (phosphatidylglycerol, n-C14:1) | H2O + Phosphatidylglycerol (ditetradec-7-enoyl, n-C14:1) => 1-Acyl-sn-glycero-3-phosphoglycerol (n-C14:1) + H+ + Tetradecenoate (n-C14:1) | cytosol | - | FAEPRAA2165_02521 | -
Lysophospholipase L1 (2-acylglycerophosphoglycerol, n-C14:1) | 1-Acyl-sn-glycero-3-phosphoglycerol (n-C14:1) + H2O => Glycerophosphoglycerol + H+ + Tetradecenoate (n-C14:1) | cytosol | - | FAEPRAA2165_02559 | -
Phospholipase A2 (phosphatidylglycerol, n-C16:1) | H2O + Phosphatidylglycerol (dihexadec-9-enoyl, n-C16:1) => 1-Acyl-sn-glycero-3-phosphoglycerol (n-C16:1) + H+ + Hexadecenoate (n-C16:1) | cytosol | - | FAEPRAA2165_02521 | -
Lysophospholipase L1 (2-acylglycerophosphoglycerol, n-C16:1) | 1-Acyl-sn-glycero-3-phosphoglycerol (n-C16:1) + H2O => Glycerophosphoglycerol + H+ + Hexadecenoate (n-C16:1) | cytosol | - | FAEPRAA2165_02559 | -

Genes: FAEPRAA2165_00023, FAEPRAA2165_00349, FAEPRAA2165_00538, FAEPRAA2165_00549, FAEPRAA2165_02506, FAEPRAA2165_03435, FAEPRAA2165_02169, FAEPRAA2165_01718, FAEPRAA2165_01217, FAEPRAA2165_00426, FAEPRAA2165_01276, FAEPRAA2165_02559, FAEPRAA2165_02935, FAEPRAA2165_02808, FAEPRAA2165_00544, FAEPRAA2165_02521, FAEPRAA2165_03070